One subsystem of AGORA2 Bacillus cereus BDRD ST26, a genome-scale metabolic model of Bacillus cereus BDRD ST26, version 2.01: 4 reactions and 1 gene.

1. 1,7-dimethylxanthine:oxygen oxidoreductase
   H2O + O2 + Paraxanthine -> 1,7-Dimethyluric acid + Hydrogen peroxide  (cytosol)
   Genes: WP_000939613.1

2. 1-methylxanthine:oxygen oxidoreductase
   1-Methylxanthine + H2O + O2 -> 1-Methyluric acid + Hydrogen peroxide  (cytosol)
   Genes: WP_000939613.1

3. 3,7-dimethylxanthine:oxygen oxidoreductase
   3,7-Dimethylxanthine + H2O + O2 -> 3,7-Dimethyluric acid + Hydrogen peroxide  (cytosol)
   Genes: WP_000939613.1

4. 7-methylxanthine:oxygen oxidoreductase
   7-Methylxanthine + H2O + O2 -> 7-Methyluric acid + Hydrogen peroxide  (cytosol)
   Genes: WP_000939613.1

Subsystem: Caffeine metabolism